Cardiolipin Biosynthesis CL(15:0/i-16:0/18:0/20:0) (SMP0205159)

Organism: Homo sapiens
Category: Metabolic

Description
Cardiolipin (CL) is an important component of the inner mitochondrial membrane where it constitutes about 20% of the total lipid composition. It is essential for the optimal function of numerous enzymes that are involved in mitochondrial energy metabolism (Wikipedia). Cardiolipin biosynthesis occurs mainly in the mitochondria, but there also exists an alternative synthesis route for CDP-diacylglycerol that takes place in the endoplasmic reticulum. This second route may supplement this pathway. All membrane-localized enzymes are coloured dark green in the image. First, dihydroxyacetone phosphate (or glycerone phosphate) from glycolysis is used by the cytosolic enzyme glycerol-3-phosphate dehydrogenase [NAD(+)] to synthesize sn-glycerol 3-phosphate. Second, the mitochondrial outer membrane enzyme glycerol-3-phosphate acyltransferase esterifies an acyl-group to the sn-1 position of sn-glycerol 3-phosphate to form 1-acyl-sn-glycerol 3-phosphate (lysophosphatidic acid or LPA). Third, the enzyme 1-acyl-sn-glycerol-3-phosphate acyltransferase converts LPA into phosphatidic acid (PA or 1,2-diacyl-sn-glycerol 3-phosphate) by esterifying an acyl-group to the sn-2 position of the glycerol backbone. PA is then transferred to the inner mitochondrial membrane to continue cardiolipin synthesis. Fourth, magnesium-dependent phosphatidate cytidylyltransferase catalyzes the conversion of PA into CDP-diacylglycerol. Fifth, CDP-diacylglycerol--glycerol-3-phosphate 3-phosphatidyltransferase synthesizes phosphatidylglycerophosphate (PGP). Sixth, phosphatidylglycerophosphatase and protein-tyrosine phosphatase dephosphorylates PGP to form phosphatidylglycerol (PG). Last, cardiolipin synthase catalyzes the synthesis of cardiolipin by transferring a phosphatidyl group from a second CDP-diacylglycerol to PG. It requires a divalent metal cation cofactor.

Reactions among these elements
1. Dihydroxyacetone phosphate + NADH => Glycerol 3-phosphate + NAD; enzyme: Glycerol-3-phosphate dehydrogenase [NAD(+)], cytoplasmic (GPD1)
2. Pentadecanoyl-CoA + Glycerol 3-phosphate => Coenzyme A + LysoPA(15:0/0:0); enzyme: Glycerol-3-phosphate acyltransferase (GPAM), glycerol-3-phosphate acyltransferase

Proteins
Glycerol-3-phosphate dehydrogenase [NAD(+)], cytoplasmic (GPD1, P21695); 1-Acyl-sn-glycerol-3-phosphate acyltransferase epsilon (AGPAT5, Q9NUQ2); Phosphatidate cytidylyltransferase 2 (CDS2, O95674); CDP-diacylglycerol--glycerol-3-phosphate 3-phosphatidyltransferase, mitochondrial (PGS1, Q32NB8); Phosphatidylglycerophosphatase and protein-tyrosine phosphatase 1 (PTPMT1, Q8WUK0); Cardiolipin synthase (CRLS1, Q9UJA2); Glycerol-3-phosphate acyltransferase

Genes in the diagram
GPAM

Metabolites
CDP-DG(18:0/20:0); Coenzyme A; Cytidine monophosphate; Cytidine triphosphate; Dihydroxyacetone phosphate; Glycerol 3-phosphate; Hydrogen Ion; Isohexadecanoyl-CoA; LysoPA(15:0/0:0); NAD; NADH; Pentadecanoyl-CoA; PG(16:0/16:0); Phosphate; Pyrophosphate; Water

References
PMID 16678169, PMID 21173190, PMID 22409430, PMID 18238778, PMID 16460752, PMID 24549054, PMID 7772607, PMID 14702039, PMID 17974005